Pyrimidine metabolism in Gardnerella vaginalis
Subsystem of 2702.173 (emmamglass/Gardnerella_Pangenome), a genome-scale metabolic model of Gardnerella vaginalis. It holds 40 reactions and 54 genes.
The model file names no subsystems; reactions are grouped by the subsystem or pathway that their identifiers have in BiGG, VMH, KEGG or MetaCyc, so a group may be only a fragment of its pathway.
Identifiers like gva:HMPREF0424_0277 are KEGG genes, often of other species, which seem to stand in for this genome's matching genes.

1. UTP:RNA uridylyltransferase (rxn05848_c), EC 2.7.7.48, 2.7.7.52, 2.7.7.6
   PPi => UTP  (cytosol)
   Genes: gva:HMPREF0424_0277 or gva:HMPREF0424_0914 or gva:HMPREF0424_1169 or gva:HMPREF0424_1168

2. CTP synthase (rxn33242_c), EC 6.3.4.2
   H2O + ATP + L-Glutamine + UTP => ADP + Phosphate + L-Glutamate + CTP + 2 H+  (cytosol)
   Genes: gva:HMPREF0424_0382

3. CTP aminohydrolase (rxn00407_c), EC 3.5.4.13
   H2O + CTP + H+ <=> NH3 + UTP  (cytosol)
   Genes: gva:HMPREF0424_1348

4. Utp:Ammonia Ligase (Adp-Forming) (rxn32058_c), EC 6.3.4.2
   ATP + NH3 + UTP => ADP + Phosphate + CTP + 2 H+  (cytosol)
   Genes: gva:HMPREF0424_0382

5. Ctp:Rna Cytidylyltransferase (Dna-Directed) (rxn05847_c), EC 2.7.7.48, 2.7.7.6
   PPi => CTP  (cytosol)
   Genes: gva:HMPREF0424_0277 or gva:HMPREF0424_0914 or gva:HMPREF0424_1169 or gva:HMPREF0424_1168

6. Deoxycytidine Triphosphate:Dna Deoxynucleotidyltransferase (Dna-Directed) (rxn05818_c), EC 2.7.7.7
   PPi => dCTP  (cytosol)
   Genes: gva:HMPREF0424_0468 or gva:HMPREF0424_1271 or gva:HMPREF0424_0617 or slj:EGC82_09120 or gva:HMPREF0424_0941 or pha:PSHAa1996 or gva:HMPREF0424_1114 or sphd:HY78_02190 or hho:HydHO_0530 or hcv:FTV88_1571 or gva:HMPREF0424_0044 or gva:HMPREF0424_0126 or sti:Sthe_0940 or brm:Bmur_2247

7. Dctp Deaminase (rxn32567_c), EC 3.5.4.13
   H2O + H+ + dCTP <=> NH3 + dUTP  (cytosol)
   Genes: gva:HMPREF0424_1348

8. Dutp Pyrophosphatase (rxn32257_c), EC 3.6.1.19, 3.6.1.23
   dUTP + H2O => dUMP + PPi + 2 H+  (cytosol)
   Genes: gva:HMPREF0424_0340 or gva:HMPREF0424_0703 or cst:CLOST_0588

9. 5'-Nucleotidase (Dump) (rxn29956_c), EC 3.1.3.5
   H2O + dUMP => Deoxyuridine + Phosphate  (cytosol)
   Genes: bana:BARAN1_0251

10. Deoxycytidine aminohydrolase (rxn01800_c), EC 3.5.4.14, 3.5.4.5
   H2O + H+ + Deoxycytidine <=> NH3 + Deoxyuridine  (cytosol)
   Genes: gva:HMPREF0424_0498

11. deoxyuridine:orthophosphate 2-deoxy-D-ribosyltransferase (rxn01799_c), EC 2.4.2.1, 2.4.2.23, 2.4.2.3
   Phosphate + Deoxyuridine <=> deoxyribose-1-phosphate + Uracil  (cytosol)
   Genes: atm:ANT_25940

12. UMP diphosphorylase (rxn29942_c), EC 2.4.2.9
   Uracil + PRPP => PPi + H+ + UMP  (cytosol)
   Genes: gva:HMPREF0424_0079

13. Ump Kinase (rxn32095_c), EC 2.7.4.14, 2.7.4.22, 2.7.4.4
   UMP + ATP + H+ <=> ADP + UDP  (cytosol)
   Genes: gva:HMPREF0424_0807 or ske:Sked_19860

14. Rxnqt-4150 (rxn31059_c), EC 3.1.3.5
   H2O + UMP => Uridine + Phosphate  (cytosol)
   Genes: bana:BARAN1_0251

15. Cytidine Deaminase (rxn33463_c), EC 3.5.4.5
   H2O + H+ + Cytidine <=> NH3 + Uridine  (cytosol)
   Genes: gva:HMPREF0424_0498

16. Uridine:Phosphate Alpha-D-Ribosyltransferase (rxn01366_c), EC 2.4.2.2, 2.4.2.3
   Phosphate + Uridine <=> Uracil + Ribose 1-phosphate  (cytosol)
   Genes: atm:ANT_25940

17. ATP:dUMP phosphotransferase (rxn30447_c), EC 2.7.4.4, 2.7.4.9
   ATP + H+ + dUMP <=> ADP + dUDP  (cytosol)
   Genes: gva:HMPREF0424_1272

18. 2'-Deoxyuridine 5'-diphosphate:oxidized-thioredoxin (rxn30431_c), EC 1.17.4.1
   UDP + trdrd <=> dUDP + H2O + trdox  (cytosol)
   Genes: gva:HMPREF0424_0176 or gva:HMPREF0424_0177 or kcr:Kcr_0134 or jpo:G7058_09485

19. Thioredoxin Reductase (Nadph) (rxn32758_c), EC 1.6.4.5, 1.8.1.9
   NADPH + H+ + trdox <=> NADP + trdrd  (cytosol)
   Genes: sfu:Sfum_3874 or myv:G155_14230 or gva:HMPREF0424_0054 or ffa:FFWV33_10370

20. 2'-Deoxycytidine diphosphate:oxidized-thioredoxin 2'-oxidoreductase (rxn30430_c), EC 1.17.4.1
   CDP + trdrd <=> dCDP + H2O + trdox  (cytosol)
   Genes: gva:HMPREF0424_0176 or gva:HMPREF0424_0177 or kcr:Kcr_0134 or jpo:G7058_09485

21. Cytidylate Kinase (rxn28376_c), EC 2.7.4.14, 2.7.4.25
   ATP + H+ + dCMP <=> ADP + dCDP  (cytosol)
   Genes: ske:Sked_19860

22. 5,10-Methylenetetrahydrofolate:dUMP C-methyltransferase (rxn32556_c), EC 2.1.1.45
   5-10-Methylenetetrahydrofolate + dUMP => dTMP + Dihydrofolate  (cytosol)
   Genes: gva:HMPREF0424_0404

23. 5'-nucleotidase (dTMP) (rxn29955_c), EC 3.1.3.35, 3.1.3.5
   dTMP + H2O => Thymidine + Phosphate  (cytosol)
   Genes: bana:BARAN1_0251

24. Thymidylate Kinase (rxn33672_c), EC 2.7.4.12, 2.7.4.13, 2.7.4.9
   ATP + H+ + dTMP <=> dTDP + ADP  (cytosol)
   Genes: gva:HMPREF0424_1272

25. Deoxythymidine Triphosphate:Dna Deoxynucleotidyltransferase (Dna-Directed) (rxn05819_c), EC 2.7.7.7
   PPi => TTP  (cytosol)
   Genes: gva:HMPREF0424_0468 or gva:HMPREF0424_1271 or gva:HMPREF0424_0617 or slj:EGC82_09120 or gva:HMPREF0424_0941 or pha:PSHAa1996 or gva:HMPREF0424_1114 or sphd:HY78_02190 or hho:HydHO_0530 or hcv:FTV88_1571 or gva:HMPREF0424_0044 or gva:HMPREF0424_0126 or sti:Sthe_0940 or brm:Bmur_2247

26. 5'-Nucleotidase (Dcmp) (rxn29952_c), EC 3.1.3.-, 3.1.3.5
   dCMP + H2O => Deoxycytidine + Phosphate  (cytosol)
   Genes: bana:BARAN1_0251

27. Cytidine-5'-Monophosphate Phosphohydrolase (rxn32982_c), EC 3.1.3.5, 3.1.3.91
   H2O + CMP => Cytidine + Phosphate  (cytosol)
   Genes: bana:BARAN1_0251

28. CARBPSYN-RXN (rxn38060_c), EC 6.3.5.5
   H2O + 2 ATP + L-Glutamine + H2CO3 => Carbamoylphosphate + 2 ADP + Phosphate + L-Glutamate + 2 H+  (cytosol)
   Genes: haxi:HAALTHF_04080n or gva:HMPREF0424_0918 or gva:HMPREF0424_0917

29. ASPCARBTRANS-RXN (rxn35448_c), EC 2.1.3.2
   L-Aspartate + Carbamoylphosphate => Phosphate + H+ + N-Carbamoyl-L-aspartate  (cytosol)
   Genes: gva:HMPREF0424_0927

30. Dihydroorotase (rxn35449_c), EC 3.5.2.3
   N-Carbamoyl-L-aspartate + H+ <=> H2O + S-Dihydroorotate  (cytosol)
   Genes: gva:HMPREF0424_0926

31. (S)-Dihydroorotate:Nad+ Oxidoreductase (rxn01361_c), EC 1.3.1.14, 1.3.3.2
   S-Dihydroorotate + NAD <=> Orotate + NADH + H+  (cytosol)
   Genes: gva:HMPREF0424_0923

32. (S)-dihydroorotate:quinone oxidoreductase (rxn31423_c), EC 1.3.5.2
   Chinone + S-Dihydroorotate <=> Quinol + Orotate  (cytosol)
   Genes: gva:HMPREF0424_0305

33. OPRT (rxn38243_c), EC 2.4.2.10
   PPi + H+ + Orotidylic acid <=> PRPP + Orotate  (cytosol)
   Genes: bla:BLA_0674 or gva:HMPREF0424_0921

34. ATP:pseudouridine 5'-phosphotransferase (rxn02375_c), EC 2.7.1.83
   Pseudouridine + ATP <=> Pseudouridine 5'-phosphate + ADP + H+  (cytosol)
   Genes: gva:HMPREF0424_0317

35. Cytidine-5'-Monophosphate Phosphoribohydrolase (rxn15049_c), EC 3.2.2.10
   H2O + CMP <=> Cytosine + alpha-D-Ribose 5-phosphate  (cytosol)
   Genes: xpo:XPG1_2741

36. Cytidylate Kinase (rxn27766_c), EC 2.7.4.14, 2.7.4.25
   ATP + CMP + H+ <=> ADP + CDP  (cytosol)
   Genes: ske:Sked_19860

37. ODCase (rxn38244_c), EC 4.1.1.23
   Orotidylic acid + H+ => CO2 + UMP  (cytosol)
   Genes: gva:HMPREF0424_0916 or gva:HMPREF0424_0925

38. Polyribonucleotide:Phosphate Uridylyltransferase (rxn05843_c), EC 2.7.7.8
   Phosphate => UDP  (cytosol)
   Genes: gva:HMPREF0424_0213

39. Polyribonucleotide:Phosphate Cytidylyltransferase (rxn05845_c), EC 2.7.7.8
   Phosphate => CDP  (cytosol)
   Genes: gva:HMPREF0424_0213

40. P1,P4-Bis(5'-Uridyl)-Tetraphosphate Uridylohydrolase (rxn00714_c), EC 3.6.1.17
   UppppU + H2O => UTP + H+ + UMP  (cytosol)
   Genes: pas:Pars_2202

Genes: gva:HMPREF0424_0382, gva:HMPREF0424_0277, gva:HMPREF0424_0914, gva:HMPREF0424_1169, gva:HMPREF0424_1168, gva:HMPREF0424_0468, gva:HMPREF0424_1271, gva:HMPREF0424_0617, slj:EGC82_09120, gva:HMPREF0424_0941, pha:PSHAa1996, gva:HMPREF0424_1114, sphd:HY78_02190, hho:HydHO_0530, hcv:FTV88_1571, gva:HMPREF0424_0044, gva:HMPREF0424_0126, sti:Sthe_0940, brm:Bmur_2247, sfu:Sfum_3874, myv:G155_14230, gva:HMPREF0424_0054, ffa:FFWV33_10370, gva:HMPREF0424_0807, ske:Sked_19860, gva:HMPREF0424_0340, gva:HMPREF0424_0703, cst:CLOST_0588, gva:HMPREF0424_0176, gva:HMPREF0424_0177, kcr:Kcr_0134, jpo:G7058_09485, bana:BARAN1_0251, gva:HMPREF0424_0923, gva:HMPREF0424_1272, haxi:HAALTHF_04080n, gva:HMPREF0424_0918, gva:HMPREF0424_0917, gva:HMPREF0424_0317, gva:HMPREF0424_1348, xpo:XPG1_2741, gva:HMPREF0424_0926, gva:HMPREF0424_0305, gva:HMPREF0424_0079, gva:HMPREF0424_0916, gva:HMPREF0424_0925, bla:BLA_0674, gva:HMPREF0424_0921, gva:HMPREF0424_0213, gva:HMPREF0424_0498, atm:ANT_25940, gva:HMPREF0424_0404, pas:Pars_2202, gva:HMPREF0424_0927